Cell Envelope Biosynthesis in bacterium endosymbiont of Pedicinus badii PRUG
Subsystem of EMBL GEMs bacterium endosymbiont of Pedicinus badii PRUG, a genome-scale metabolic model of bacterium endosymbiont of Pedicinus badii PRUG. It holds 90 reactions and 21 genes.
The model file names no subsystems; reactions are grouped by the subsystem or pathway that their identifiers have in BiGG, VMH, KEGG or MetaCyc, so a group may be only a fragment of its pathway.

- Acetoacetyl-ACP + H+ + NADPH ⇌ (3R)-3-Hydroxyacyl-[acyl-carrier protein] + NADP+ in the cytosol. 3-oxoacyl-[acyl-carrier-protein] reductase (n-C4:0) (EC 1.1.1.100), encoded by WP_080872269.1.
- (3R)-3-Hydroxyacyl-[acyl-carrier protein] → But-2-enoyl-[acyl-carrier protein] + H2O in the cytosol. 3-hydroxyacyl-[acyl-carrier-protein] dehydratase (n-C4:0) (EC 4.2.1.58), encoded by WP_080872617.1 or WP_080872647.1.
- But-2-enoyl-[acyl-carrier protein] + H+ + NADH → Butyryl-ACP (n-C4:0ACP) + NAD+ in the cytosol. Enoyl-[acyl-carrier-protein] reductase (NADH) (n-C4:0) (EC 2.3.1.-), encoded by WP_080872385.1.
- Butyryl-ACP (n-C4:0ACP) + H+ + Malonyl-[acyl-carrier protein] → 3-Oxohexanoyl-[acyl-carrier protein] + Acyl carrier protein + CO2 in the cytosol. 3-oxoacyl-[acyl-carrier-protein] synthase (n-C6:0) (EC 2.3.1.86), encoded by WP_080872276.1 or WP_080872522.1.
- 3-Oxohexanoyl-[acyl-carrier protein] + H+ + NADPH ⇌ (R)-3-Hydroxyhexanoyl-[acyl-carrier protein] + NADP+ in the cytosol. 3-oxoacyl-[acyl-carrier-protein] reductase (n-C6:0) (EC 2.3.1.86), encoded by WP_080872269.1.
- (R)-3-Hydroxyhexanoyl-[acyl-carrier protein] → H2O + Trans-Hex-2-enoyl-[acyl-carrier protein] in the cytosol. 3-hydroxyacyl-[acyl-carrier-protein] dehydratase (n-C6:0) (EC 4.2.1.59), encoded by WP_080872617.1 or WP_080872647.1.
- H+ + NADH + Trans-Hex-2-enoyl-[acyl-carrier protein] → Hexanoyl-ACP (n-C6:0ACP) + NAD+ in the cytosol. Enoyl-[acyl-carrier-protein] reductase (NADH) (n-C6:0) (EC 2.3.1.-), encoded by WP_080872385.1.
- H+ + Hexanoyl-ACP (n-C6:0ACP) + Malonyl-[acyl-carrier protein] → 3-Oxooctanoyl-[acyl-carrier protein] + Acyl carrier protein + CO2 in the cytosol. 3-oxoacyl-[acyl-carrier-protein] synthase (n-C8:0) (EC 2.3.1.86), encoded by WP_080872276.1 or WP_080872522.1.
- 3-Oxooctanoyl-[acyl-carrier protein] + H+ + NADPH ⇌ (R)-3-Hydroxyoctanoyl-[acyl-carrier protein] + NADP+ in the cytosol. 3-oxoacyl-[acyl-carrier-protein] reductase (n-C8:0) (EC 2.3.1.86), encoded by WP_080872269.1.
- (R)-3-Hydroxyoctanoyl-[acyl-carrier protein] → H2O + Trans-Oct-2-enoyl-[acyl-carrier protein] in the cytosol. 3-hydroxyacyl-[acyl-carrier-protein] dehydratase (n-C8:0) (EC 4.2.1.59), encoded by WP_080872617.1 or WP_080872647.1.
- H+ + NADH + Trans-Oct-2-enoyl-[acyl-carrier protein] → NAD+ + Octanoyl-ACP (n-C8:0ACP) in the cytosol. Enoyl-[acyl-carrier-protein] reductase (NADH) (n-C8:0) (EC 2.3.1.-), encoded by WP_080872385.1.
- H+ + Malonyl-[acyl-carrier protein] + Octanoyl-ACP (n-C8:0ACP) → 3-Oxodecanoyl-[acyl-carrier protein] + Acyl carrier protein + CO2 in the cytosol. 3-oxoacyl-[acyl-carrier-protein] synthase (n-C10:0) (EC 2.3.1.86), encoded by WP_080872276.1 or WP_080872522.1.
- 3-Oxodecanoyl-[acyl-carrier protein] + H+ + NADPH ⇌ (R)-3-Hydroxydecanoyl-[acyl-carrier protein] + NADP+ in the cytosol. 3-oxoacyl-[acyl-carrier-protein] reductase (n-C10:0) (EC 2.3.1.86), encoded by WP_080872269.1.
- (R)-3-Hydroxydecanoyl-[acyl-carrier protein] → H2O + Trans-Dec-2-enoyl-[acyl-carrier protein] in the cytosol. 3-hydroxyacyl-[acyl-carrier-protein] dehydratase (n-C10:0) (EC 4.2.1.59), encoded by WP_080872617.1 or WP_080872647.1.
- H+ + NADH + Trans-Dec-2-enoyl-[acyl-carrier protein] → Decanoyl-ACP (n-C10:0ACP) + NAD+ in the cytosol. Enoyl-[acyl-carrier-protein] reductase (NADH) (n-C10:0) (EC 2.3.1.-), encoded by WP_080872385.1.
- Decanoyl-ACP (n-C10:0ACP) + H+ + Malonyl-[acyl-carrier protein] → 3-Oxododecanoyl-[acyl-carrier protein] + Acyl carrier protein + CO2 in the cytosol. 3-oxoacyl-[acyl-carrier-protein] synthase (n-C12:0) (EC 2.3.1.86), encoded by WP_080872276.1 or WP_080872522.1.
- 3-Oxododecanoyl-[acyl-carrier protein] + H+ + NADPH ⇌ (R)-3-Hydroxydodecanoyl-[acyl-carrier protein] + NADP+ in the cytosol. 3-oxoacyl-[acyl-carrier-protein] reductase (n-C12:0) (EC 2.3.1.86), encoded by WP_080872269.1.
- (R)-3-Hydroxydodecanoyl-[acyl-carrier protein] → H2O + Trans-Dodec-2-enoyl-[acyl-carrier protein] in the cytosol. 3-hydroxyacyl-[acyl-carrier-protein] dehydratase (n-C12:0) (EC 4.2.1.59), encoded by WP_080872617.1 or WP_080872647.1.
- H+ + NADH + Trans-Dodec-2-enoyl-[acyl-carrier protein] → Dodecanoyl-ACP (n-C12:0ACP) + NAD+ in the cytosol. Enoyl-[acyl-carrier-protein] reductase (NADH) (n-C12:0) (EC 2.3.1.-), encoded by WP_080872385.1.
- Dodecanoyl-ACP (n-C12:0ACP) + H+ + Malonyl-[acyl-carrier protein] → 3-Oxotetradecanoyl-[acyl-carrier protein] + Acyl carrier protein + CO2 in the cytosol. 3-oxoacyl-[acyl-carrier-protein] synthase (n-C14:0) (EC 2.3.1.86), encoded by WP_080872276.1 or WP_080872522.1.
- 3-Oxotetradecanoyl-[acyl-carrier protein] + H+ + NADPH ⇌ (R)-3-Hydroxytetradecanoyl-[acyl-carrier protein] + NADP+ in the cytosol. 3-oxoacyl-[acyl-carrier-protein] reductase (n-C14:0) (EC 2.3.1.86), encoded by WP_080872269.1.
- (R)-3-Hydroxytetradecanoyl-[acyl-carrier protein] → H2O + Trans-Tetradec-2-enoyl-[acyl-carrier protein] in the cytosol. 3-hydroxyacyl-[acyl-carrier-protein] dehydratase (n-C14:0) (EC 4.2.1.59), encoded by WP_080872617.1 or WP_080872647.1.
- H+ + NADH + Trans-Tetradec-2-enoyl-[acyl-carrier protein] → Myristoyl-ACP (n-C14:0ACP) + NAD+ in the cytosol. Enoyl-[acyl-carrier-protein] reductase (NADH) (n-C14:0) (EC 2.3.1.-), encoded by WP_080872385.1.
- H+ + Malonyl-[acyl-carrier protein] + Myristoyl-ACP (n-C14:0ACP) → 3-Oxohexadecanoyl-[acyl-carrier protein] + Acyl carrier protein + CO2 in the cytosol. 3-oxoacyl-[acyl-carrier-protein] synthase (n-C16:0) (EC 2.3.1.86), encoded by WP_080872276.1 or WP_080872522.1.
- 3-Oxohexadecanoyl-[acyl-carrier protein] + H+ + NADPH ⇌ R-3-hydroxypalmitoyl-[acyl-carrier protein] + NADP+ in the cytosol. 3-oxoacyl-[acyl-carrier-protein] reductase (n-C16:0) (EC 2.3.1.86), encoded by WP_080872269.1.
- R-3-hydroxypalmitoyl-[acyl-carrier protein] → H2O + Trans-Hexadec-2-enoyl-[acyl-carrier protein] in the cytosol. 3-hydroxyacyl-[acyl-carrier-protein] dehydratase (n-C16:0) (EC 4.2.1.59), encoded by WP_080872617.1 or WP_080872647.1.
- H+ + NADH + Trans-Hexadec-2-enoyl-[acyl-carrier protein] → NAD+ + Palmitoyl-ACP (n-C16:0ACP) in the cytosol. Enoyl-[acyl-carrier-protein] reductase (NADH) (n-C16:0) (EC 1.3.1.9), encoded by WP_080872385.1.
- H+ + Malonyl-[acyl-carrier protein] + Palmitoyl-ACP (n-C16:0ACP) → 3-Oxooctadecanoyl-[acyl-carrier protein] + Acyl carrier protein + CO2 in the cytosol. 3-oxoacyl-[acyl-carrier-protein] synthase (n-C18:0) (EC 2.3.1.41), encoded by WP_080872276.1 or WP_080872522.1.
- 3-Oxooctadecanoyl-[acyl-carrier protein] + H+ + NADPH ⇌ (R)-3-Hydroxyoctadecanoyl-[acyl-carrier protein] + NADP+ in the cytosol. 3-oxoacyl-[acyl-carrier-protein] reductase (n-C18:0) (EC 1.1.1.100), encoded by WP_080872269.1.
- (R)-3-Hydroxyoctadecanoyl-[acyl-carrier protein] → H2O + Trans-octadec-2-enoyl-[acyl-carrier protein] in the cytosol. 3-hydroxyacyl-[acyl-carrier-protein] dehydratase (n-C18:0) (EC 4.2.1.61), encoded by WP_080872617.1 or WP_080872647.1.
- H+ + NADH + Trans-octadec-2-enoyl-[acyl-carrier protein] → NAD+ + Octadecanoyl-ACP (n-C18:0ACP) in the cytosol. Enoyl-[acyl-carrier-protein] reductase (NADH) (n-C18:0) (EC 1.3.1.9), encoded by WP_080872385.1.
- H+ + NADPH + Trans-octadec-2-enoyl-[acyl-carrier protein] → NADP+ + Octadecanoyl-ACP (n-C18:0ACP) in the cytosol. Enoyl-[acyl-carrier-protein] reductase (NADPH) (n-C18:0) (EC 1.3.1.10), encoded by WP_080872385.1.
- Acyl carrier protein + ATP + Tetradecanoate (n-C14:0) → AMP + Myristoyl-ACP (n-C14:0ACP) + Diphosphate in the cytosol. Acyl-[acyl-carrier-protein] synthetase (n-C14:0) (EC 6.2.1.20), no gene assigned.
- Acyl carrier protein + ATP + Tetradecenoate (n-C14:1) → AMP + Diphosphate + Cis-tetradec-7-enoyl-[acyl-carrier protein] (n-C14:1) in the cytosol. Acyl-[acyl-carrier-protein] synthetase  (n-C14:1) (EC 6.2.1.20), no gene assigned.
- H+ + Malonyl-[acyl-carrier protein] + Cis-tetradec-7-enoyl-[acyl-carrier protein] (n-C14:1) → 3-oxo-cis-palm-9-eoyl-[acyl-carrier protein] + Acyl carrier protein + CO2 in the cytosol. 3-oxoacyl-[acyl-carrier-protein] synthase (n-C16:1) (EC 2.3.1.41), encoded by WP_080872522.1.
- 3-oxo-cis-palm-9-eoyl-[acyl-carrier protein] + H+ + NADPH → (R)-3-hydroxy-cis-palm-9-eoyl-[acyl-carrier protein] + NADP+ in the cytosol. 3-oxoacyl-[acyl-carrier-protein] reductase (n-C16:1) (EC 1.1.1.100), encoded by WP_080872269.1.
- (R)-3-hydroxy-cis-palm-9-eoyl-[acyl-carrier protein] → H2O + Trans-3-cis-9-palmitoleoyl-[acyl-carrier protein] in the cytosol. 3-hydroxyacyl-[acyl-carrier-protein] dehydratase (n-C16:1) (EC 4.2.1.61), encoded by WP_080872617.1 or WP_080872647.1.
- H+ + NADH + Trans-3-cis-9-palmitoleoyl-[acyl-carrier protein] → Cis-hexadec-9-enoyl-[acyl-carrier protein] (n-C16:1) + NAD+ in the cytosol. Enoyl-[acyl-carrier-protein] reductase (NADH) (n-C16:1) (EC 1.3.1.9), encoded by WP_080872385.1.
- H+ + Cis-hexadec-9-enoyl-[acyl-carrier protein] (n-C16:1) + Malonyl-[acyl-carrier protein] → 3-oxo-cis-vacc-11-enoyl-[acyl-carrier protein] + Acyl carrier protein + CO2 in the cytosol. 3-oxoacyl-[acyl-carrier-protein] synthase (n-C18:1) (EC 2.3.1.179), encoded by WP_080872276.1.
- 3-oxo-cis-vacc-11-enoyl-[acyl-carrier protein] + H+ + NADPH → (R)-3-hydroxy-cis-vacc-11-enoyl-[acyl-carrier protein] + NADP+ in the cytosol. 3-oxoacyl-[acyl-carrier-protein] reductase (n-C18:1) (EC 1.1.1.100), encoded by WP_080872269.1.
- (R)-3-hydroxy-cis-vacc-11-enoyl-[acyl-carrier protein] → H2O + Trans-3-cis-11-vacceoyl-[acyl-carrier protein] in the cytosol. 3-hydroxyacyl-[acyl-carrier-protein] dehydratase (n-C18:1) (EC 4.2.1.61), encoded by WP_080872617.1 or WP_080872647.1.
- H+ + NADH + Trans-3-cis-11-vacceoyl-[acyl-carrier protein] → NAD+ + Cis-octadec-11-enoyl-[acyl-carrier protein] (n-C18:1) in the cytosol. Enoyl-[acyl-carrier-protein] reductase (NADH) (n-C18:1) (EC 1.3.1.9), encoded by WP_080872385.1.
- H+ + NADPH + Trans-3-cis-11-vacceoyl-[acyl-carrier protein] → NADP+ + Cis-octadec-11-enoyl-[acyl-carrier protein] (n-C18:1) in the cytosol. Enoyl-[acyl-carrier-protein] reductase (NADPH) (n-C18:1) (EC 1.3.1.10), encoded by WP_080872385.1.
- Acyl carrier protein + ATP + Hexadecanoate (n-C16:0) → AMP + Palmitoyl-ACP (n-C16:0ACP) + Diphosphate in the cytosol. Acyl-[acyl-carrier-protein] synthetase  (n-C16:0) (EC 6.2.1.20), no gene assigned.
- Acyl carrier protein + ATP + Octadecanoate (n-C18:0) → AMP + Octadecanoyl-ACP (n-C18:0ACP) + Diphosphate in the cytosol. Acyl-[acyl-carrier-protein] synthetase  (n-C18:0) (EC 6.2.1.20), no gene assigned.
- Acyl carrier protein + ATP + Dodecanoate (n-C12:0) → AMP + Dodecanoyl-ACP (n-C12:0ACP) + Diphosphate in the cytosol. Acyl-[acyl-carrier-protein] synthetase  (n-C12:0) (EC 6.2.1.), no gene assigned.
- H+ + NADPH + Trans-3-cis-9-palmitoleoyl-[acyl-carrier protein] → Cis-hexadec-9-enoyl-[acyl-carrier protein] (n-C16:1) + NADP+ in the cytosol. Enoyl-[acyl-carrier-protein] reductase (NADPH) (n-C16:1) (EC 1.3.1.10), encoded by WP_080872385.1.
- H+ + NADPH + Trans-Hexadec-2-enoyl-[acyl-carrier protein] → NADP+ + Palmitoyl-ACP (n-C16:0ACP) in the cytosol. Enoyl-[acyl-carrier-protein] reductase (NADPH) (n-C16:0) (EC 1.3.1.10), encoded by WP_080872385.1.
- H+ + NADPH + Trans-Tetradec-2-enoyl-[acyl-carrier protein] → Myristoyl-ACP (n-C14:0ACP) + NADP+ in the cytosol. Enoyl-[acyl-carrier-protein] reductase (NADPH) (n-C14:0) (EC 2.3.1.86), encoded by WP_080872385.1.
- H+ + NADPH + Trans-Dodec-2-enoyl-[acyl-carrier protein] → Dodecanoyl-ACP (n-C12:0ACP) + NADP+ in the cytosol. Enoyl-[acyl-carrier-protein] reductase (NADPH) (n-C12:0) (EC 2.3.1.86), encoded by WP_080872385.1.
- H+ + NADPH + Trans-Dec-2-enoyl-[acyl-carrier protein] → Decanoyl-ACP (n-C10:0ACP) + NADP+ in the cytosol. Enoyl-[acyl-carrier-protein] reductase (NADPH) (n-C10:0) (EC 2.3.1.86), encoded by WP_080872385.1.
- Trans-Dec-2-enoyl-[acyl-carrier protein] ⇌ Cis-dec-3-enoyl-[acyl-carrier protein] (n-C10:1) in the cytosol. Trans-2-decenoyl-ACP isomerase, encoded by WP_080872617.1.
- Cis-dec-3-enoyl-[acyl-carrier protein] (n-C10:1) + H+ + Malonyl-[acyl-carrier protein] → 3-oxo-cis-dodec-5-enoyl-[acyl-carrier protein] + Acyl carrier protein + CO2 in the cytosol. 3-oxoacyl-[acyl-carrier-protein] synthase (n-C12:1) (EC 2.3.1.41), encoded by WP_080872522.1.
- 3-oxo-cis-dodec-5-enoyl-[acyl-carrier protein] + H+ + NADPH → (R)-3-hydroxy-cis-dodec-5-enoyl-[acyl-carrier protein] + NADP+ in the cytosol. 3-oxoacyl-[acyl-carrier-protein] reductase (n-C12:1) (EC 1.1.1.100), encoded by WP_080872269.1.
- (R)-3-hydroxy-cis-dodec-5-enoyl-[acyl-carrier protein] → H2O + Trans-3-cis-5-dodecenoyl-[acyl-carrier protein] in the cytosol. 3-hydroxyacyl-[acyl-carrier-protein] dehydratase (n-C12:1) (EC 4.2.1.61), encoded by WP_080872617.1 or WP_080872647.1.
- H+ + NADH + Trans-3-cis-5-dodecenoyl-[acyl-carrier protein] → Cis-dodec-5-enoyl-[acyl-carrier protein] (n-C12:1) + NAD+ in the cytosol. Enoyl-[acyl-carrier-protein] reductase (NADH) (n-C12:1) (EC 1.3.1.9), encoded by WP_080872385.1.
- Cis-dodec-5-enoyl-[acyl-carrier protein] (n-C12:1) + H+ + Malonyl-[acyl-carrier protein] → 3-oxo-cis-myristol-7-eoyl-[acyl-carrier protein] + Acyl carrier protein + CO2 in the cytosol. 3-oxoacyl-[acyl-carrier-protein] synthase (n-C14:1) (EC 2.3.1.41), encoded by WP_080872522.1.
- 3-oxo-cis-myristol-7-eoyl-[acyl-carrier protein] + H+ + NADPH → (R)-3-hydroxy-cis-myristol-7-eoyl-[acyl-carrier protein] + NADP+ in the cytosol. 3-oxoacyl-[acyl-carrier-protein] reductase (n-C14:1) (EC 1.1.1.100), encoded by WP_080872269.1.
- (R)-3-hydroxy-cis-myristol-7-eoyl-[acyl-carrier protein] → H2O + Trans-3-cis-7-myristoleoyl-[acyl-carrier protein] in the cytosol. 3-hydroxyacyl-[acyl-carrier-protein] dehydratase (n-C14:1) (EC 4.2.1.61), encoded by WP_080872617.1 or WP_080872647.1.
- H+ + NADH + Trans-3-cis-7-myristoleoyl-[acyl-carrier protein] → NAD+ + Cis-tetradec-7-enoyl-[acyl-carrier protein] (n-C14:1) in the cytosol. Enoyl-[acyl-carrier-protein] reductase (NADH) (n-C14:1) (EC 1.3.1.9), encoded by WP_080872385.1.
- H+ + NADPH + Trans-3-cis-7-myristoleoyl-[acyl-carrier protein] → NADP+ + Cis-tetradec-7-enoyl-[acyl-carrier protein] (n-C14:1) in the cytosol. Enoyl-[acyl-carrier-protein] reductase (NADPH) (n-C14:1) (EC 1.3.1.10), encoded by WP_080872385.1.
- H+ + NADPH + Trans-3-cis-5-dodecenoyl-[acyl-carrier protein] → Cis-dodec-5-enoyl-[acyl-carrier protein] (n-C12:1) + NADP+ in the cytosol. Enoyl-[acyl-carrier-protein] reductase (NADPH) (n-C12:1) (EC 1.3.1.10), encoded by WP_080872385.1.
- H+ + NADPH + Trans-Oct-2-enoyl-[acyl-carrier protein] → NADP+ + Octanoyl-ACP (n-C8:0ACP) in the cytosol. Enoyl-[acyl-carrier-protein] reductase (NADPH) (n-C8:0) (EC 2.3.1.86), encoded by WP_080872385.1.
- H+ + NADPH + Trans-Hex-2-enoyl-[acyl-carrier protein] → Hexanoyl-ACP (n-C6:0ACP) + NADP+ in the cytosol. Enoyl-[acyl-carrier-protein] reductase (NADPH) (n-C6:0) (EC 2.3.1.86), encoded by WP_080872385.1.
- But-2-enoyl-[acyl-carrier protein] + H+ + NADPH → Butyryl-ACP (n-C4:0ACP) + NADP+ in the cytosol. Enoyl-[acyl-carrier-protein] reductase (NADPH) (n-C4:0) (EC 2.3.1.86), encoded by WP_080872385.1.
- 2 D-Alanine + ATP ⇌ ADP + D-Alanyl-D-alanine + H+ + Phosphate in the cytosol. D-alanine-D-alanine ligase (reversible) (EC 6.3.2.4), encoded by WP_080872180.1.
- D-Alanyl-D-alanine + ATP + UDP-N-acetylmuramoyl-L-alanyl-D-gamma-glutamyl-meso-2,6-diaminopimelate → ADP + H+ + Phosphate + UDP-N-acetylmuramoyl-L-alanyl-D-glutamyl-meso-2,6-diaminopimeloyl-D-alanyl-D-alanine in the cytosol. UDP-N-acetylmuramoyl-L-alanyl-D-glutamyl-meso-2,6-diaminopimeloyl-D-alanyl-D-alanine synthetase (EC 6.3.2.10), encoded by WP_080873250.1.
- Undecaprenyl phosphate + UDP-N-acetylmuramoyl-L-alanyl-D-glutamyl-meso-2,6-diaminopimeloyl-D-alanyl-D-alanine → Undecaprenyl-diphospho-N-acetylmuramoyl-L-alanyl-D-glutamyl-meso-2,6-diaminopimeloyl-D-alanyl-D-alanine + UMP in the cytosol. Phospho-N-acetylmuramoyl-pentapeptide-transferase (meso-2,6-diaminopimelate) (EC 2.7.8.13), encoded by WP_080873253.1.
- UDP-N-acetyl-D-glucosamine + Undecaprenyl-diphospho-N-acetylmuramoyl-L-alanyl-D-glutamyl-meso-2,6-diaminopimeloyl-D-alanyl-D-alanine → H+ + Undecaprenyl-diphospho-N-acetylmuramoyl-(N-acetylglucosamine)-L-ala-D-glu-meso-2,6-diaminopimeloyl-D-ala-D-ala + UDP in the cytosol. UDP-N-acetylglucosamine-N-acetylmuramyl-(pentapeptide)pyrophosphoryl-undecaprenol N-acetylglucosamine transferase (EC 2.4.1.227), encoded by WP_080873259.1.
- ATP [cytosol] + CoA [cytosol] + H+ [periplasm] + Tetradecenoate (n-C14:1) [periplasm] → AMP [cytosol] + H+ [cytosol] + Diphosphate [cytosol] + Tetradecenoyl-CoA (n-C14:1CoA) [cytosol]. Fatty-acid-CoA ligase (tetradecenoate transport via vectoral Co-A coupling), no gene assigned.
- H2O + Tetradecenoyl-CoA (n-C14:1CoA) → CoA + H+ + Tetradecenoate (n-C14:1) in the cytosol. Fatty-acid-CoA thioesterase (tetradecenoate), no gene assigned.
- ATP [cytosol] + CoA [cytosol] + H+ [periplasm] + Hexadecenoate (n-C16:1) [periplasm] → AMP [cytosol] + H+ [cytosol] + Hexadecenoyl-CoA (n-C16:1CoA) [cytosol] + Diphosphate [cytosol]. Fatty-acid-CoA ligase (hexadecenoate transport via vectoral Co-A coupling), no gene assigned.
- H2O + Hexadecenoyl-CoA (n-C16:1CoA) → CoA + H+ + Hexadecenoate (n-C16:1) in the cytosol. Fatty-acid-CoA thioesterase (hexadecenoate), no gene assigned.
- Acetyl-CoA + D-Glucosamine 1-phosphate → N-Acetyl-D-glucosamine 1-phosphate + CoA + H+ in the cytosol. Glucosamine-1-phosphate N-acetyltransferase (EC 2.3.1.157), encoded by WP_080872863.1.
- N-Acetyl-D-glucosamine 1-phosphate + H+ + UTP → Diphosphate + UDP-N-acetyl-D-glucosamine in the cytosol. UDP-N-acetylglucosamine diphosphorylase (EC 2.7.7.23), encoded by WP_080872863.1.
- Phosphoenolpyruvate + UDP-N-acetyl-D-glucosamine → Phosphate + UDP-N-acetyl-3-O-(1-carboxyvinyl)-D-glucosamine in the cytosol. UDP-N-acetylglucosamine 1-carboxyvinyltransferase (EC 2.5.1.7), encoded by WP_080873096.1.
- H+ + NADPH + UDP-N-acetyl-3-O-(1-carboxyvinyl)-D-glucosamine → NADP+ + UDP-N-acetylmuramate in the cytosol. UDP-N-acetylenolpyruvoylglucosamine reductase (EC 1.3.1.98), encoded by WP_080873025.1.
- L-Alanine + ATP + UDP-N-acetylmuramate → ADP + H+ + Phosphate + UDP-N-acetylmuramoyl-L-alanine in the cytosol. UDP-N-acetylmuramoyl-L-alanine synthetase (EC 6.3.2.8), encoded by WP_080873261.1.
- ATP + D-Glutamate + UDP-N-acetylmuramoyl-L-alanine → ADP + H+ + Phosphate + UDP-N-acetylmuramoyl-L-alanyl-D-glutamate in the cytosol. UDP-N-acetylmuramoyl-L-alanyl-D-glutamate synthetase (EC 6.3.2.9), encoded by WP_080873255.1.
- Meso-2,6-Diaminoheptanedioate + ATP + UDP-N-acetylmuramoyl-L-alanyl-D-glutamate → ADP + H+ + Phosphate + UDP-N-acetylmuramoyl-L-alanyl-D-gamma-glutamyl-meso-2,6-diaminopimelate in the cytosol. UDP-N-acetylmuramoyl-L-alanyl-D-glutamyl-meso-2,6-diaminopimelate synthetase (EC 6.3.2.13), encoded by WP_080873247.1.
- D-Glucose 1-phosphate + H+ + UTP → Diphosphate + UDPglucose in the cytosol. UTP-glucose-1-phosphate uridylyltransferase (irreversible) (EC 2.7.7.9), no gene assigned.
- H2O + 2 NAD+ + UDPglucose → 3 H+ + 2 NADH + UDP-D-glucuronate in the cytosol. UDPglucose 6-dehydrogenase (EC 1.1.1.22), no gene assigned.
- D-Fructose 6-phosphate + L-Glutamine → D-Glucosamine 6-phosphate + L-Glutamate in the cytosol. Glutamine-fructose-6-phosphate transaminase (EC 2.6.1.16), encoded by WP_080872865.1.
- D-Glucosamine 1-phosphate ⇌ D-Glucosamine 6-phosphate in the cytosol. Phosphoglucosamine mutase (EC 5.4.2.10), encoded by WP_080873364.1.
- D-Glutamate ⇌ L-Glutamate in the cytosol. Glutamate racemase (EC 5.1.1.3), encoded by WP_080872809.1.
- H2O + 1D-myo-Inositol 1-phosphate → Myo-Inositol + Phosphate in the cytosol. Myo-inositol 1-phosphatase (EC 3.1.3.25), encoded by WP_080872568.1.
- H2O + 0.02 Phosphatidylethanolamine (ecoli) → H+ + 0.36 Hexadecanoate (n-C16:0) + 0.07 Hexadecenoate (n-C16:1) + 0.5 Octadecenoate (n-C18:1) + 0.02 Tetradecanoate (n-C14:0) + 0.05 Tetradecenoate (n-C14:1) + 0.02 Acyl-glycerophosphoethanolamine (E.coli) in the cytosol. Phosphlipase A (phosphatidylethanolamine), no gene assigned.
- H2O + 0.02 Acyl-glycerophosphoethanolamine (E.coli) → Sn-Glycero-3-phosphoethanolamine + H+ + 0.36 Hexadecanoate (n-C16:0) + 0.07 Hexadecenoate (n-C16:1) + 0.5 Octadecenoate (n-C18:1) + 0.02 Tetradecanoate (n-C14:0) + 0.05 Tetradecenoate (n-C14:1) in the cytosol. Lysophospholipase L (acyl-glycerophosphoethanolamine), no gene assigned.
- H2O + Undecaprenyl diphosphate → H+ + Phosphate + Undecaprenyl phosphate in the cytosol. Undecaprenyl-diphosphatase, encoded by WP_080873119.1.
- Undecaprenyl phosphate + Uridine 5''-diphospho-{beta}-4-deoxy-4-amino-L-arabinose → Undecaprenyl phosphate-4-amino-4-deoxy-L-arabinose + UDP in the cytosol. Undecaprenyl phosphate 4-amino-4-deoxy L-arabinose synthase, no gene assigned.

Genes: WP_080872617.1, WP_080872647.1, WP_080872269.1, WP_080872276.1, WP_080872522.1, WP_080872180.1, WP_080872385.1, WP_080872863.1, WP_080872865.1, WP_080872809.1, WP_080872568.1, WP_080873253.1, WP_080873364.1, WP_080873247.1, WP_080873096.1, WP_080873259.1, WP_080873255.1, WP_080873261.1, WP_080873025.1, WP_080873119.1, WP_080873250.1